One subsystem of TparvaMuguga (maureencarey/paradigm), a genome-scale metabolic model of an organism or community that the file does not name: 5 reactions and 5 genes.
The model file names no subsystems; reactions are grouped by the subsystem or pathway that their identifiers have in BiGG, VMH, KEGG or MetaCyc, so a group may be only a fragment of its pathway.

1. Carbamoyl-phosphate synthase (glutamine-hydrolysing), EC 6.3.5.5
   2 ATP + L-Glutamine + H2O + Bicarbonate => 2 ADP + Carbamoyl phosphate + L-Glutamate + 2 H+ + Phosphate  (cytosol)
   Genes: TP03_0048-t26_1-p1
   Rhea 18635, 18634; KEGG R00575; MetaNetX MNXR96485

2. 2-keto-4-methylthiobutyrate transamination, EC 2.6.1.5, 2.6.1.57
   2-keto-4-methylthiobutyrate + L-Glutamate => 2-Oxoglutarate + L-Methionine  (cytosol)
   Genes: TP02_0046-t26_1-p1
   Rhea 25799, 25797; KEGG R07396; MetaNetX MNXR95923

3. Aminopeptidase (pro-gly)
   H2O + L-Prolinylglycine => Glycine + L-Proline  (cytosol)
   Genes: TP01_0397-t26_1-p1 or TP04_0561-t26_1-p1
   Rhea 28801, 28799; MetaNetX MNXR95829

4. Amidase, EC 3.5.1.4
   4 Guanidinobutanamide + H2O => 4 Guanidinobutanoate + Ammonium  (cytosol)
   Genes: TP04_0894-t26_1-p1
   Rhea 34377, 34378; KEGG R03180; MetaNetX MNXR95812

5. 1-pyrroline-5-carboxylate dehydrogenase, EC 1.2.1.88, 1.5.1.12
   1-Pyrroline-5-carboxylate + 2 H2O + NAD+ => L-Glutamate + H+ + NADH  (cytosol)
   Rhea 16417, 16420; KEGG R00707; MetaNetX MNXR102301

Subsystem: Arginine and proline metabolism